AGORA2 Helicobacter pylori Hp P 13: O-glycan degradation
Organism: Helicobacter pylori Hp P 13
4 reactions and 1 gene.
Reactions are grouped by the subsystem they have in other AGORA2 strains.

- CMP-N-acetyl-beta-neuraminate(2-) + ganglioside GM1 ⇌ CMP + GD1b + H+ in the cytoplasm. GD1b synthase, encoded by DV49_RS08495.
- N-Acetyl-D-galactosaminyl-1,4-beta-N-acetylneuraminyl-2,3-alpha-D- galactosyl-1,4-beta-D-glucosylceramide + CMP-N-acetyl-beta-neuraminate(2-) ⇌ CMP + GD2 + H+ in the cytoplasm. GD2 synthase, encoded by DV49_RS08495.
- CMP-N-acetyl-beta-neuraminate(2-) + GT1a ⇌ CMP + GQ1 + H+ in the cytoplasm. GQ1 synthase, encoded by DV49_RS08495.
- CMP-N-acetyl-beta-neuraminate(2-) + N-acetylneuraminosyl-D-galactosyl-N-acetyl-D-galactosaminyl-(N-acetylneuraminosyl)-D-galactosyl-D-glucosylceramide dianion ⇌ CMP + GT1b + H+ in the cytoplasm. GT1b synthase, encoded by DV49_RS08495.